546275.3 (emmamglass/ProbioticsAndWomensHealth): Riboflavin metabolism
Organism: Fusobacterium periodonticum ATCC 33693
9 reactions and 8 genes.
The model file names no subsystems; reactions are grouped by the subsystem or pathway that their identifiers have in BiGG, VMH, KEGG or MetaCyc, so a group may be only a fragment of its pathway.
Identifiers like fpd:CTM68_09610 are KEGG genes, often of other species, which seem to stand in for this genome's matching genes.

- 5-Amino-6--5-phosphoribitylaminouracil + H2O => 4--1-D-Ribitylamino-5-aminouracil + Phosphate in the cytosol. 5-amino-6-(5-phosphoribitylamino)uracil phosphatase (EC 3.1.3.-, 3.1.3.104), encoded by fpd:CTM68_09610.
- 3-4-dihydroxy-2-butanone4-phosphate + 4--1-D-Ribitylamino-5-aminouracil => 6-7-Dimethyl-8--1-D-ribityllumazine + 2 H2O + Phosphate + H+ in the cytosol. 5-amino-6-(D-ribitylamino)uracil butanedionetransferase (EC 2.5.1.78), encoded by fpd:CTM68_02640.
- H+ + 2 6-7-Dimethyl-8--1-D-ribityllumazine => Riboflavin + 4--1-D-Ribitylamino-5-aminouracil in the cytosol. 6,7-Dimethyl-8-(1-D-ribityl)lumazine:6,7-dimethyl-8-(1-D-ribityl) (EC 2.5.1.9), encoded by fpd:CTM68_02625.
- ATP + Riboflavin <=> ADP + FMN in the cytosol. ATP:riboflavin 5'-phosphotransferase (EC 2.7.1.26), encoded by sbr:SY1_23010 or fpei:C4N17_02480.
- ATP + FMN => PPi + FAD in the cytosol. ATP:FMN adenylyltransferase (EC 2.7.7.2), encoded by sbr:SY1_23010 or fpei:C4N17_02480.
- D-Ribulose5-phosphate => Formate + H+ + 3-4-dihydroxy-2-butanone4-phosphate in the cytosol. 3,4-Dihydroxy-2-butanone 4-phosphate synthase (EC 4.1.99.12), encoded by fpd:CTM68_02620.
- 3 H2O + GTP => 2,5-Diamino-6-(5'-phosphoribosylamino)-4-pyrimidineone + PPi + Formate + 3 H+ in the cytosol. GTP 7,8-8,9-dihydrolase (diphosphate-forming) (EC 3.5.4.25), encoded by fpd:CTM68_02620 or vro:BSZ04_04055.
- H2O + H+ + 2,5-Diamino-6-(5'-phosphoribosylamino)-4-pyrimidineone => 5-Amino-6--5-phosphoribosylaminouracil + NH3 in the cytosol. 2,5-Diamino-6-hydroxy-4-(5-phosphoribosylamino)-pyrimidine 2-aminohydrolase (EC 3.5.4.26), encoded by fpd:CTM68_02635.
- NADP + 5-Amino-6--5-phosphoribitylaminouracil <=> NADPH + H+ + 5-Amino-6--5-phosphoribosylaminouracil in the cytosol. 5-Amino-6-(5-Phosphoribitylamino)Uracil:Nadp+ 1'-Oxidoreductase (EC 1.1.1.193), encoded by fpd:CTM68_02635.